Organism: Bos taurus
Category: Metabolite Pathway / Metabolic
Propagated by homology from SMP0022455

Summary:
A triglyceride (TG, triacylglycerol, TAG, or triacylglyceride) is an ester derived from glycerol and three fatty acids. Triglycerides are the main constituents of body fat in humans and other animals, as well as vegetable fat. They are also present in the blood to enable the bidirectional transference of adipose fat and blood glucose from the liver, and are a major component of human skin oils. (Wikipedia) De novo biosynthesis of triglycerides is also known as the phosphatidic acid pathway, and it is mainly associated with the liver and adipose tissue. All membrane-localized enzymes are coloured dark green in the image. First, dihydroxyacetone phosphate (or glycerone phosphate) from glycolysis is used by the cytosolic enzyme glycerol-3-phosphate dehydrogenase [NAD(+)] to synthesize sn-glycerol 3-phosphate. Second, the mitochondrial outer membrane enzyme glycerol-3-phosphate acyltransferase esterifies an acyl-group to the sn-1 position of sn-glycerol 3-phosphate to form 1-acyl-sn-glycerol 3-phosphate (lysophosphatidic acid or LPA). The next three steps are localized to the endoplasmic reticulum membrane. The enzyme 1-acyl-sn-glycerol-3-phosphate acyltransferase converts LPA into phosphatidic acid (1,2-diacyl-sn-glycerol 3-phosphate) by esterifying an acyl-group to the sn-2 position of the glycerol backbone. Next, magnesium-dependent phosphatidate phosphatase catalyzes the conversion of phosphatidic acid into diacylglycerol. Last, the enzyme diacylglycerol O-acyltransferase synthesizes triacylglycerol from diacylglycerol and a fatty acyl-CoA.

Proteins:
Glycerol-3-phosphate dehydrogenase [NAD(+)], cytoplasmic (GPD1, Q5EA88)

Metabolites:
Coenzyme A; DG(18:1(9Z)/22:5(4Z,7Z,10Z,13Z,16Z)/0:0); Dihydroxyacetone phosphate; Docosadienoyl-CoA; Glycerol 3-phosphate; Hydrogen Ion; LysoPA(18:1(9Z)/0:0); NAD; NADH; Oleoyl-CoA; Osbondoyl-CoA; PA(18:1(9Z)/22:5(4Z,7Z,10Z,13Z,16Z)); Phosphate; TG(18:1(9Z)/22:5(4Z,7Z,10Z,13Z,16Z)/22:2(13Z,16Z)); Water

Reactions among these elements:
1. Dihydroxyacetone phosphate + NADH => Glycerol 3-phosphate + NAD; catalyst: Glycerol-3-phosphate dehydrogenase [NAD(+)], cytoplasmic (GPD1)
2. Oleoyl-CoA + Glycerol 3-phosphate => Coenzyme A + LysoPA(18:1(9Z)/0:0); catalyst: Glycerol-3-phosphate acyltransferase (GNPAT), glycerol-3-phosphate acyltransferase
3. LysoPA(18:1(9Z)/0:0) + Osbondoyl-CoA => Coenzyme A + PA(18:1(9Z)/22:5(4Z,7Z,10Z,13Z,16Z)); catalyst: 1-Acyl-sn-glycerol-3-phosphate acyltransferase (AGPAT1)
4. PA(18:1(9Z)/22:5(4Z,7Z,10Z,13Z,16Z)) + Water => DG(18:1(9Z)/22:5(4Z,7Z,10Z,13Z,16Z)/0:0) + Phosphate; catalyst: Phosphatidate phosphatase
5. DG(18:1(9Z)/22:5(4Z,7Z,10Z,13Z,16Z)/0:0) + Docosadienoyl-CoA => TG(18:1(9Z)/22:5(4Z,7Z,10Z,13Z,16Z)/22:2(13Z,16Z)) + Coenzyme A; catalyst: Diacylglycerol O-acyltransferase

References:
PMID 16305752, PMID 16276094, PMID 11860120, PMID 19393038, PMID 11827942, PMID 12077321

Pathway: De Novo Triacylglycerol Biosynthesis TG(18:1(9Z)/22:5(4Z,7Z,10Z,13Z,16Z)/22:2(13Z,16Z)) (SMP0155195)